Bosea (asaldivar93/cobra): Exchange and demand reactions
Organism: an organism or community that the file does not name
107 reactions.

Boundary reactions, periplasm, both ways: H2O; CPD-17931.
Boundary reactions, cytosol, both ways: H2O; Acyl carrier protein; 5 Methyltetrahydropteroyltri L glutamate; Tetrahydropteroyltri L glutamate; Guanine34-in-tRNAs; S-Adenosyl-4-methylthio-2-oxobutanoate; Hpr-pi-phospho-L-histidines; Unsulfurated-Sulfur-Acceptors; a; LysW-C-Terminal-L-Glutamate; Cysteine-Desulfurase-L-cysteine; D-alanine-carrier-protein; Oxidized thioredoxin; Sulfur-Carrier-Proteins-ThiI; Thi-S.
Boundary reactions, periplasm, leaves the system: Sodium; Acyl carrier protein; Di trans poly cis Undecaprenyl diphosphate.
Boundary reactions, cytosol, leaves the system: Thymidine 5'-(trihydrogen diphosphate), P'-(6-deoxy-beta-L-mannopyranosyl) ester; Formamide; entidad molecular; 2-Acetamido-2-deoxy-D-glucose; 2,4,5,6-pyrimidinetetrol; Ethanolamine; Alcohol; (2R)-(-)-2-hydroxypropylamine; Inorganic triphosphate; Cysteine-Desulfurase-L-cysteine; Glycolaldehyde; Hydrogen peroxide; Hpr-Histidine; Diphosphate; Phosphate; Nicotinamide adenine dinucleotide; Nicotinamide adenine dinucleotide phosphate.
Boundary reactions, extracellular, leaves the system: L-ALPHA-ALANINE; ARG; ASN; L-ASPARTATE; CYS; GLT; GLN; HIS; GLY; ILE; LEU; LYS; PHE; PRO; SER; THR; TRP; TYR; VAL; RIBOSE-5P; FRUCTOSE-16-DIPHOSPHATE; FRUCTOSE-6P; GAP; CPD-2961; 2-KETO-3-DEOXY-6-P-GLUCONATE; G3P; PHOSPHO-ENOL-PYRUVATE; PYRUVATE; ACETYL-COA; SUC; MAL; FUM; CIT; GLYCERATE; PPI; THIAMINE-PYROPHOSPHATE; RIBOFLAVIN; ADENOSYLCOBALAMIN; Ubiquinols; CO-A; FMN; 10-FORMYL-THF; FAD; GLUTATHIONE; 2-OCTAPRENYLPHENOL; METHYLENE-THF; PYRIDOXAL_PHOSPHATE; S-ADENOSYLMETHIONINE; THF; Menaquinols; PROTOHEME; GDP-MANNOSE; Glycogens; SUCROSE; NITROGEN-MOLECULE; HYDROGEN-MOLECULE; ETOH; PROPIONATE; PROPANE-1-2-DIOL; CPD-10353; BUTANEDIOL; BUTANOL; ACETONE; FORMATE; CARBON-DIOXIDE; ACET; BUTYRIC_ACID; CARBON-MONOXIDE; PUTRESCINE; Poly-Hydroxybutyrate.